One subsystem of S. aureus iSB619 (desmondlun/MOST), a genome-scale metabolic model of Staphylococcus aureus subsp. aureus N315: 3 reactions and 4 genes.

1. hydroxyethylthiazole kinase, EC 2.7.1.50
   4-Methyl-5-(2-hydroxyethyl)-thiazole + ATP → 4-Methyl-5-(2-phosphoethyl)-thiazole + ADP + H+  (model)
   Genes: SA1895

2. thiamine-phosphate diphosphorylase, EC 2.5.1.3
   2-Methyl-4-amino-5-hydroxymethylpyrimidine diphosphate + 4-Methyl-5-(2-phosphoethyl)-thiazole + H+ → Diphosphate + Thiamin monophosphate  (model)
   Genes: SA1894

3. phosphomethylpyrimidine kinase, EC 2.7.4.7
   4-Amino-2-methyl-5-phosphomethylpyrimidine + ATP → 2-Methyl-4-amino-5-hydroxymethylpyrimidine diphosphate + ADP  (model)
   Genes: SA0537 or SA1896

Subsystem: Thiamine Metabolism